Pathway: Phosphotransferase system (PTS) - Cellulomonas sp. NTE-D12
KEGG pathway celn02060
Organism: Cellulomonas sp. NTE-D12 (Prokaryotes > Bacteria > Actinomycetota > Cellulomonas)
Derived from the reference map by orthology, which does not show that the pathway is active here.
Only part of this genome's gene assignments is listed here.
Class: Environmental Information Processing > Membrane transport

The phosphoenolpyruvate (PEP)-dependent phosphotransferase system (PTS) is a major mechanism used by bacteria for uptake of carbohydrates, particularly hexoses, hexitols, and disaccharides, where the source of energy is from PEP. The PTS consists of two general components, enzyme I (EI) and histidine phosphocarrier protein (HPr), and of membrane-bound sugar specific permeases (enzymes II). Each enzyme II (EII) complex consists of one or two hydrophobic integral membrane domains (domains C and D) and two hydrophilic domains (domains A and B). EII complexes may exist as distinct proteins or as a single multidomain protein. The PTS catalyzes the uptake of carbohydrates and their conversion into their respective phosphoesters during transport. There are four successive phosphoryl transfers in the PTS. Initial autophosphorylation of EI, using PEP as a substrate, is followed by transfer of the phosphoryl group from EI to HPr. EIIA catalyzes the self-phosphoryl transfer from HPr after which the phosphoryl group is transferred to histidine or cysteine residues of EIIB. The sugar is transported through the membrane-bound EIIC and is phosphorylated by the appropriate sugar-specific EIIB.

Interactions and regulation (reference wiring, genes placed by orthology):
- Key: -> activation, -| inhibition, => induced expression, =| repressed expression, --- binding, -+- dissociation, ..> indirect effect, -/- lost interaction, ... state change.
- D-Glucose is linked to CELD12_06900 [crr] (relation type not given)
- CELD12_06900 [crr] is linked to D-Glucose 6-phosphate (relation type not given)
- fruK is linked to beta-D-Fructose 1,6-bisphosphate (relation type not given)
- Maltose/D-Glucose is linked to CELD12_06900 [crr] (relation type not given)
- CELD12_06900 [crr] is linked to Maltose 6'-phosphate/D-Glucose 6-phosphate (relation type not given)
- Arbutin/Salicin is linked to pts24BCA (relation type not given)
- pts24BCA is linked to Arbutin 6-phosphate/Salicin 6-phosphate (relation type not given)
- Arbutin/Salicin/Cellobiose is linked to CELD12_06900 [crr] (relation type not given)
- CELD12_06900 [crr] is linked to Arbutin 6-phosphate/Salicin 6-phosphate/6-Phospho-beta-D-glucosyl-(1,4)-D-glucose (relation type not given)
- alpha,alpha-Trehalose is linked to CELD12_06900 [crr] (relation type not given)
- CELD12_06900 [crr] is linked to alpha,alpha'-Trehalose 6-phosphate (relation type not given)
- N-Acetylmuramate is linked to CELD12_06900 [crr] (relation type not given)
- CELD12_06900 [crr] is linked to N-Acetylmuramic acid 6-phosphate (relation type not given)
- Mannitol is linked to mtlA (relation type not given)
- mtlA is linked to D-Mannitol 1-phosphate (relation type not given)

Genes:
- fruK (CELD12_26600): 1-phosphofructokinase [K00882; EC 2.7.1.56]
- pts24BCA (CELD12_06090): beta-glucoside PTS system EIICBA component [K02757; EC 2.7.1.-]
- fruB (CELD12_26590): fructose PTS system EIIA component [K02768; EC 2.7.1.202]
- CELD12_06900: PTS glucose transporter subunit IIA [K02777; EC 2.7.1.-]
- mtlA (CELD12_26630): mannitol PTS system EIICBA or EIICB component [K02800; EC 2.7.1.197]
- ptsI (CELD12_26560): phosphoenolpyruvate-protein phosphotransferase (PTS system enzyme I) [K08483; EC 2.7.3.9]
